Organism: Saccharomyces cerevisiae
Category: Metabolite Pathway / Metabolic

Summary
The biosynthesis of cardiolipin (CL) begins in the endoplasmic reticulum. Glycerone phosphate interacts with an NADPH resulting in the release of NADP and glycerol 3-phosphate. Glycerol 3-phosphate reacts with glycerol-3-phosphate O-acyltransferase resulting in the release of 1-acyl-sn-glycerol 3-phosphate (lysophosphatidic acid or LysoPA). The resulting compound reacts with an acyl-CoA via lysophosphatidate acyltransferase, resulting in the release of a phosphatidic acid (PA or 1,2-diacyl-sn-glycerol 3-phosphate). Phosphatidic acid is transported to the mitochondrial outer membrane. Once in, it gets transported into the mitochondrial inner membrane. The phosphatidic acid reacts with cytidine triphosphate through a phosphatidate cytidyltransferase resulting in the release of a CDP-diacylglycerol (CDP-DG). The resulting compound reacts with a glycerol 3-phosphate through a CDP-diacylglycerol-glycerol-3-phosphate 3-phosphatidyltransferase resulting in the release of cytidine monophosphate and phosphatidylglycerophosphate (PGP). PGP reacts with phosphatidylglycerophosphatase GEP4 resulting in the release of phosphatidylglycerol (PG). PG reacts with a CDP-DG through a cardiolipin synthase resulting in the release of CL and cytidine monophosphate. Cardiolipin remodelling begins with the removal of an acyl chain to form 1-monolysocardiolipin (1-MLCL) via the lipase Cld1p. This is followed by the enzyme Taz1p transferring an acyl chain from a phospholipid (e.g. phosphatidylcholine) to reform cardiolipin.

Proteins
Glycerol-3-phosphate O-acyltransferase 2 (GPT2, P36148); Glycerol-3-phosphate O-acyltransferase 1 (SCT1, P32784); acyl-CoA:lyso-phospholipid acyltransferase (ALE1, Q08548); Probable 1-acyl-sn-glycerol-3-phosphate acyltransferase (SLC1, P33333); Lipase 4 (TGL4, P36165); Lysophosphatidic acid:oleoyl-CoA acyltransferase 1 (LOA1, Q06508); Lipase 5 (TGL5, Q12043); CDP-diacylglycerol--glycerol-3-phosphate 3-phosphatidyltransferase (PGS1, P25578); Phosphatidate cytidylyltransferase, mitochondrial (TAM41, P53230); Phosphatidylglycerophosphatase GEP4, mitochondrial (GEP4, P38812); Protein UPS1, mitochondrial (UPS1, Q05776); Mitochondrial distribution and morphology protein 34 (MDM34, P53083); Phosphatidate cytidylyltransferase (CDS1, P38221); Mitochondrial distribution and morphology protein 35 (MDM35, O60200); Maintenance of mitochondrial morphology protein 1 (MMM1, P41800); Mitochondrial distribution and morphology protein 10 (MDM10, P18409); Mitochondrial distribution and morphology protein 12 (MDM12, Q92328); Cardiolipin synthase (CMP-forming) (CRD1, Q07560); lipase Cldp1 (CENPK1137D_3078, N1P9W4); transacylase Taz1p (CENPK1137D_1833, N1NWI7)

Metabolites
(2E)-Hexadecenoyl-CoA; 1-MLCL(0:0/16:0/16:0/16:0); 1-palmitoylglycerol 3-phosphate; 2-MLCL(16:0/16:0/16:0/0:0); CDP-DG(16:0/18:1(9Z)); CDP-DG(18:1(11Z)/18:1(11Z)); CL(16:0/18:1(9Z)/18:1(11Z)/18:1(11Z)); Coenzyme A; Cytidine monophosphate; Cytidine triphosphate; Glycerol 3-phosphate; Glycerone phosphate; Hydrogen Ion; NADP; NADPH; PA(16:0/18:1(9Z)); PG(16:0/18:1(9Z)); PGP(16:0/18:1(9Z)); Palmityl-CoA; Phosphate; Pyrophosphate; Water

Steps
1. Hydrogen Ion + Glycerone phosphate + NADPH => NADP + Glycerol 3-phosphate
2. (2E)-Hexadecenoyl-CoA + Glycerol 3-phosphate => Coenzyme A + 1-palmitoylglycerol 3-phosphate; enzyme: Glycerol-3-phosphate O-acyltransferase (GPT2, SCT1)
3. Palmityl-CoA + 1-palmitoylglycerol 3-phosphate => Coenzyme A + PA(16:0/18:1(9Z)); enzyme: oleoyl-CoA: lysophosphatidate acyltransferase (LOA1, ALE1, TGL4, SLC1, TGL5)
4. Transport: PA(16:0/18:1(9Z)) [Mitochondrial Outer Membrane] => PA(16:0/18:1(9Z)) [Inner Membrane]; transporter: Ups1/Mdm35p heterodimer (UPS1, MDM35)
5. Transport: PA(16:0/18:1(9Z)) [Endoplasmic Reticulum] => PA(16:0/18:1(9Z)) [Mitochondrial Outer Membrane]; transporter: ERMES COMPLEX (MMM1, MDM12, MDM10, MDM34)
6. PA(16:0/18:1(9Z)) + Cytidine triphosphate + Hydrogen Ion => CDP-DG(16:0/18:1(9Z)) + Pyrophosphate; enzyme: Phosphatidate cytidylyltransferase (CDS1, TAM41); EC 2.7.7.41
7. CDP-DG(16:0/18:1(9Z)) + Glycerol 3-phosphate => Cytidine monophosphate + Hydrogen Ion + PGP(16:0/18:1(9Z)); enzyme: CDP-diacylglycerol--glycerol-3-phosphate 3-phosphatidyltransferase (PGS1); EC 2.7.8.5
8. Water + PGP(16:0/18:1(9Z)) => PG(16:0/18:1(9Z)) + Phosphate; enzyme: Phosphatidylglycerophosphatase GEP4, mitochondrial (GEP4); EC 3.1.3.27
9. PG(16:0/18:1(9Z)) + CDP-DG(18:1(11Z)/18:1(11Z)) => Cytidine monophosphate + Hydrogen Ion + CL(16:0/18:1(9Z)/18:1(11Z)/18:1(11Z)); enzyme: Cardiolipin synthase (CMP-forming) (CRD1); EC 2.7.8.41
10. CL(16:0/18:1(9Z)/18:1(11Z)/18:1(11Z)) => CL(16:0/18:1(9Z)/18:1(11Z)/18:1(11Z)) (the change is not specified)
11. CL(16:0/18:1(9Z)/18:1(11Z)/18:1(11Z)) => 1-MLCL(0:0/16:0/16:0/16:0); enzyme: lipase Cldp1 (CENPK1137D_3078)
12. 1-MLCL(0:0/16:0/16:0/16:0) => 2-MLCL(16:0/16:0/16:0/0:0)
13. 2-MLCL(16:0/16:0/16:0/0:0) => 2-MLCL(16:0/16:0/16:0/0:0) (the change is not specified)
14. 2-MLCL(16:0/16:0/16:0/0:0) => CL(16:0/18:1(9Z)/18:1(11Z)/18:1(11Z)); enzyme: transacylase Taz1p (CENPK1137D_1833)

References
PMID 24184646, PMID 8196651, PMID 7961476, PMID 15210723, PMID 7476212, PMID 8789261, PMID 9169874, PMID 11544256, PMID 8196765, PMID 24374639, PMID 7608137, PMID 1332308, PMID 8972579

Pathway: Cardiolipin Biosynthesis CL(16:0/18:1(9Z)/18:1(11Z)/18:1(11Z)) (SMP0011757, PW012615)